One subsystem of AGORA2 Staphylococcus epidermidis BVS058A4, a genome-scale metabolic model of Staphylococcus epidermidis BVS058A4, version 2.01: 4 reactions and 7 genes.

- proton + Oxaloacetate -> Carbon dioxide + Pyruvate in the cytosol. Oxaloacetate Decarboxylase (EC 1.1.1.38, 1.1.1.40, 4.1.1.-, 4.1.1.3), encoded by WP_002494202.1 or HMPREF9281_RS02615.
- ATP + D-glycerate -> 3-Phospho-D-glycerate + ADP + proton in the cytosol. ATP:(R)-Glycerate 3-Phosphotransferase Ec:2.7.1.31, encoded by WP_002476428.1 or HMPREF9281_RS11280 or WP_002477066.1 or HMPREF9281_RS05940.
- Isocitrate + Nicotinamide adenine dinucleotide phosphate <-> oxalatosuccinate(3-) + proton + Nicotinamide adenine dinucleotide phosphate - reduced in the cytosol. Isocitrate:NADP+ Oxidoreductase (Decarboxylating) Ec:1.1.1.42, encoded by HMPREF9281_RS07260.
- oxalatosuccinate(3-) + proton -> 2-Oxoglutarate + Carbon dioxide in the cytosol. Oxalosuccinate:NADP+ Oxidoreductase (Decarboxylating) Ec:1.1.1.42, encoded by HMPREF9281_RS07260.

Genes: WP_002494202.1, HMPREF9281_RS02615, HMPREF9281_RS07260, WP_002476428.1, HMPREF9281_RS11280, WP_002477066.1, HMPREF9281_RS05940

Subsystem: Unassigned